A KEGG organism pathway
Organism: Limosilactobacillus fermentum CECT 5716 (Prokaryotes > Bacteria > Bacilli > Limosilactobacillus)
Derived from the reference map by orthology, which does not show that the pathway is active here.

Reaction sequence 1:
1) L-Serine => O-Acetyl-L-serine. L-Serine + Acetyl-CoA <=> O-Acetyl-L-serine + CoA (R00586, EC 2.3.1.30). Catalysed by serine O-acetyltransferase: LC40_0243.
2) O-Acetyl-L-serine + Hydrogen sulfide => L-Cysteine. O-Acetyl-L-serine + Hydrogen sulfide <=> L-Cysteine + Acetate (R00897, EC 2.5.1.47). Catalysed by cysteine synthase: LC40_0633.

Further reactions:
3'-Phosphoadenylyl sulfate => Adenylyl sulfate. 3'-Phosphoadenylyl sulfate + H2O <=> Adenylyl sulfate + Orthophosphate (R00508, EC 3.1.3.7). Catalysed by bifunctional oligoribonuclease and PAP phosphatase NrnA: LC40_0351.
O-Succinyl-L-homoserine + Hydrogen sulfide => Succinate + L-Homocysteine. O-Succinyl-L-homoserine + Hydrogen sulfide <=> L-Homocysteine + Succinate (R01288, EC 2.5.1.48). Catalysed by cystathionine gamma-synthase: LC40_0536.
L-Homoserine => O-Succinyl-L-homoserine. Succinyl-CoA + L-Homoserine <=> CoA + O-Succinyl-L-homoserine (R01777, EC 2.3.1.46). Catalysed by homoserine O-succinyltransferase/O-acetyltransferase: LC40_0542.

Other genes on the map:
LC40_0244: Cysteine synthase

Name of this pathway: Sulfur metabolism - Limosilactobacillus fermentum CECT 5716
KEGG pathway lfr00920
Class: Metabolism > Energy metabolism

Sulfur is an essential element for life and the metabolism of organic sulfur compounds plays an important role in the global sulfur cycle. Sulfur occurs in various oxidation states ranging from +6 in sulfate to -2 in sulfide (H2S). Sulfate reduction can occur in both an energy consuming assimilatory pathway and an energy producing dissimilatory pathway. The assimilatory pathway, which is found in a wide range of organisms, produces reduced sulfur compounds for the biosynthesis of S-containing amino acids and does not lead to direct excretion of sulfide. In the dissimilatory pathway, which is restricted to obligatory anaerobic bacterial and archaeal lineages, sulfate (or sulfur) is the terminal electron acceptor of the respiratory chain producing large quantities of inorganic sulfide. Both pathways start from the activation of sulfate by reaction with ATP to form adenylyl sulfate (APS). In the assimilatory pathway APS is converted to 3'-phosphoadenylyl sulfate (PAPS) and then reduced to sulfite, and sulfite is further reduced to sulfide by the assimilatory sulfite reductase. In the dissimilatory pathway APS is directly reduced to sulfite, and sulfite is further reduced to sulfide by the dissimilatory sulfite reductase. The capacity for oxidation of sulfur is quite widespread among bacteria and archaea, comprising phototrophs and chemolithoautotrophs. The SOX (sulfur-oxidation) system is a well-known sulfur oxidation pathway and is found in both photosynthetic and non-photosynthetic sulfur-oxidizing bacteria. Green sulfur bacteria and purple sulfur bacteria carry out anoxygenic photosynthesis with reduced sulfur compounds such as sulfide and elemental sulfur, as well as thiosulfate (in some species with the SOX system), as the electron donor for photoautotrophic growth. In some chemolithoautotrophic sulfur oxidizers (such as Thiobacillus denitrificans), it has been suggested that dissimilatory sulfur reduction enzymes operate in the reverse direction, forming a sulfur oxidation pathway from sulfite to APS and then to sulfate.

Modules complete in this genome:
Cysteine biosynthesis, serine => cysteine (M00021)
